# Phosphatidylcholine Biosynthesis PC(20:2(11Z,14Z)/18:4(6Z,9Z,12Z,15Z)) (PW132728)

Organism: Mus musculus
Category: Metabolic
Propagated by homology from PW015503

## Summary
Phosphatidylcholines (PC) are a class of phospholipids that incorporate a phosphocholine headgroup into a diacylglycerol backbone. They are the most abundant phospholipid in eukaryotic cell membranes and has both structural and signalling roles. In eukaryotes, there exist two phosphatidylcholine biosynthesis pathways: the Kennedy pathway and the methylation pathway. The Kennedy pathway begins with the direct phosphorylation of free choline into phosphocholine followed by conversion into CDP-choline and subsequently phosphatidylcholine. It is the major synthesis route in animals. The methylation pathway involves the 3 successive methylations of phosphatidylethanolamine to form phosphatidylcholine. The first reaction of the Kennedy pathway involves the cytosol-localized enzyme choline/ethanolamine kinase catalyzing the conversion of choline into phosphocholine. Second, choline-phosphate cytidylyltransferase, localized to the endoplasmic reticulum membrane, catalyzes the conversion of phosphocholine to CDP-choline. Last, choline/ethanolaminephosphotransferase catalyzes phosphatidylcholine biosynthesis from CDP-choline. It requires either magnesium or manganese ions as cofactors. A parallel Kennedy pathway forms phosphatidylethanolamine from ethanolamine - the only difference being a different enzyme, ethanolamine-phosphate cytidylyltransferase, catalyzing the second step. Phosphatidylethanolamine is also synthesized from phosphatidylserine in the mitochondrial membrane by phosphatidylserine decarboxylase. Phosphatidylethanolamine funnels into the methylation pathway in which phosphatidylethanolamine N-methyltransferase (PEMT) then catalyzes three sequential N-methylation steps to convert phosphatidylethanolamine to phosphatidylcholine. PEMT uses S-adenosyl-L-methionine as a methyl donor.

## Proteins
Ethanolamine-phosphate cytidylyltransferase (Pcyt2, Q922E4); Phosphatidylethanolamine N-methyltransferase (Pemt, Q61907); Phosphatidylethanolamine N-methyltransferase (Pemt, Q8R0I1); Choline-phosphate cytidylyltransferase; Choline/ethanolamine kinase; Choline/EthanolaminePhosphoTransferase

## Genes in the diagram
Chka, Cept1

## Metabolites
Adenosine diphosphate; Adenosine triphosphate; Carbon dioxide; CDP-Choline; CDP-ethanolamine; Choline; Cytidine monophosphate; Cytidine triphosphate; DG(20:2(11Z,14Z)/18:4(6Z,9Z,12Z,15Z)/0:0); Ethanolamine; Hydrogen Ion; O-Phosphoethanolamine; PC(20:2(11Z,14Z)/18:4(6Z,9Z,12Z,15Z)); PE(20:2(11Z,14Z)/18:4(6Z,9Z,12Z,15Z)); PE-NMe(20:2(11Z,14Z)/18:4(6Z,9Z,12Z,15Z)); PE-NMe2(20:2(11Z,14Z)/18:4(6Z,9Z,12Z,15Z)); Phosphorylcholine; PS(20:2(11Z,14Z)/18:4(6Z,9Z,12Z,15Z)); Pyrophosphate; S-Adenosylhomocysteine; S-Adenosylmethionine

## Reactions among these elements
1. Ethanolamine + Adenosine triphosphate => O-Phosphoethanolamine + Adenosine diphosphate + Hydrogen Ion; catalyst: Choline/ethanolamine kinase (Chka)
2. Cytidine triphosphate + O-Phosphoethanolamine => Pyrophosphate + CDP-ethanolamine; catalyst: Ethanolamine-phosphate cytidylyltransferase (Pcyt2)
3. CDP-ethanolamine + DG(20:2(11Z,14Z)/18:4(6Z,9Z,12Z,15Z)/0:0) => Cytidine monophosphate + PE(20:2(11Z,14Z)/18:4(6Z,9Z,12Z,15Z)); catalyst: Choline/ethanolaminephosphotransferase
4. S-Adenosylmethionine + PE(20:2(11Z,14Z)/18:4(6Z,9Z,12Z,15Z)) => S-Adenosylhomocysteine + PE-NMe(20:2(11Z,14Z)/18:4(6Z,9Z,12Z,15Z)); catalyst: Phosphatidylethanolamine N-methyltransferase
5. PE-NMe(20:2(11Z,14Z)/18:4(6Z,9Z,12Z,15Z)) + S-Adenosylmethionine => PE-NMe2(20:2(11Z,14Z)/18:4(6Z,9Z,12Z,15Z)) + S-Adenosylhomocysteine; catalyst: Phosphatidylethanolamine N-methyltransferase
6. S-Adenosylmethionine + PE-NMe2(20:2(11Z,14Z)/18:4(6Z,9Z,12Z,15Z)) => S-Adenosylhomocysteine + PC(20:2(11Z,14Z)/18:4(6Z,9Z,12Z,15Z)); catalyst: Phosphatidylethanolamine N-methyltransferase
7. Choline + Adenosine triphosphate => Phosphorylcholine + Adenosine diphosphate; catalyst: Choline/ethanolamine kinase (Chka)
8. Phosphorylcholine + Cytidine triphosphate + Hydrogen Ion => CDP-Choline + Pyrophosphate; catalyst: Choline-phosphate cytidylyltransferase (Pcyt1a)
9. CDP-Choline + DG(20:2(11Z,14Z)/18:4(6Z,9Z,12Z,15Z)/0:0) => Cytidine monophosphate + Hydrogen Ion + PC(20:2(11Z,14Z)/18:4(6Z,9Z,12Z,15Z)); catalyst: Choline/ethanolaminephosphotransferase
10. PS(20:2(11Z,14Z)/18:4(6Z,9Z,12Z,15Z)) => PE(20:2(11Z,14Z)/18:4(6Z,9Z,12Z,15Z)) + Carbon dioxide; catalyst: Phosphatidylserine decarboxylase